Pathway: Exopolysaccharide biosynthesis - Mesorhizobium sp. NBSH29
KEGG pathway mesn00543
Organism: Mesorhizobium sp. NBSH29
The steps and any description are KEGG's general ones. This genome's genes are matched to them by orthology.
Only part of this genome's gene assignments is listed here.
Class: Metabolism > Glycan biosynthesis and metabolism

[Genes]
* cysE (GA830_14790): serine O-acetyltransferase [K00640; EC 2.3.1.30]
